Pyrimidine catabolism in Morganella morganii
Subsystem of Morganella_morganii_subsp_morganii_KT (TobyL98/RP2_gutFBA), a genome-scale metabolic model of Morganella morganii. It holds 17 reactions and 11 genes.

- H2O + H+ + cytosine -> Ammonium + uracil in the cytosol. Cytosine deaminase (EC 3.5.4.1), encoded by g.24411.CDS.895.
- phosphate + Uridine <-> uracil + alpha-D-Ribose 1-phosphate in the cytosol. pyrimidine-nucleoside phosphorylase (uracil) (EC 2.4.2.2, 2.4.2.3), encoded by g.24411.CDS.3718.
- 2 H2O + dCTP -> Ammonium + Diphosphate + dUMP in the cytosol. dCTP aminohydrolase (dUMP-forming), encoded by g.24411.CDS.312.
- H2O + dUMP -> phosphate + Deoxyuridine in the cytosol. 5'-nucleotidase (dUMP) (EC 3.1.3.5, 3.1.3.89), encoded by g.24411.CDS.1310 or g.24411.CDS.1240.
- H2O + 5,6-dihydrouracil -> H+ + N-carbamoyl-beta-alaninate in the cytosol. dihydropyrimidinase (5,6-dihydrouracil) (EC 3.5.2.2), encoded by g.24411.CDS.1296.
- H2O + 2 H+ + N-carbamoyl-beta-alaninate -> Ammonium + CO2 + beta-alanine in the cytosol. b-ureidopropionase (EC 3.5.1.6), encoded by g.24411.CDS.384.
- H2O + 5,6-dihydrothymine -> H+ + 3-Ureidoisobutyrate in the cytosol. dihydropyrimidinase (dihydrothymine) (EC 3.5.2.2), encoded by g.24411.CDS.1296.
- H2O + 2 H+ + 3-Ureidoisobutyrate -> Ammonium + CO2 + D-3-Amino-isobutanoate in the cytosol. beta-ureidopropionase (D-3-amino-isobutanoate forming), encoded by g.24411.CDS.384.
- H2O + dUTP -> H+ + Diphosphate + dUMP in the cytosol. dUTP diphosphatase (EC 3.6.1.-, 3.6.1.23, 3.6.1.9), encoded by g.24411.CDS.1734 or g.24411.CDS.1470.
- H2O + H+ + 5-Methylcytosine -> Ammonium + Thymine in the cytosol. 5-Methylcytosine aminohydrolase, encoded by g.24411.CDS.895.
- phosphate + Thymidine <-> 2-Deoxy-D-ribose 1-phosphate + Thymine in the cytosol. thymidine phosphorylase (EC 2.4.2.2, 2.4.2.4), encoded by g.24411.CDS.2515.
- H2O + UMP -> phosphate + Uridine in the cytosol. 5'-nucleotidase (UMP) (EC 3.1.3.5), encoded by g.24411.CDS.1310.
- H2O + dCMP -> phosphate + Deoxycytidine in the cytosol. 5'-nucleotidase (dCMP) (EC 3.1.3.5, 3.1.3.89), encoded by g.24411.CDS.1310.
- H2O + H+ + Deoxycytidine -> Ammonium + Deoxyuridine in the cytosol. deoxycytidine deaminase (EC 3.5.4.5), encoded by g.24411.CDS.312 or g.24411.CDS.2113.
- H2O + CMP -> phosphate + Cytidine in the cytosol. 5'-nucleotidase (CMP) (EC 3.1.3.5, 3.1.3.91), encoded by g.24411.CDS.1310.
- H2O + H+ + Cytidine -> Ammonium + Uridine in the cytosol. cytidine deaminase (EC 3.5.4.5), encoded by g.24411.CDS.312 or g.24411.CDS.2113.
- H2O + dTMP -> phosphate + Thymidine in the cytosol. 5'-nucleotidase (dTMP) (EC 3.1.3.35, 3.1.3.5, 3.1.3.89), encoded by g.24411.CDS.1310.

Genes: g.24411.CDS.384, g.24411.CDS.895, g.24411.CDS.312, g.24411.CDS.2113, g.24411.CDS.1296, g.24411.CDS.1734, g.24411.CDS.1470, g.24411.CDS.1310, g.24411.CDS.1240, g.24411.CDS.3718, g.24411.CDS.2515